Folate biosynthesis in Saccharothrix espanaensis DSM 44229
Subsystem of KBase model GCF_000328705.1, a genome-scale metabolic model of Saccharothrix espanaensis DSM 44229. It holds 13 reactions and 14 genes.
The model file names no subsystems; reactions are grouped by the subsystem or pathway that their identifiers have in BiGG, VMH, KEGG or MetaCyc, so a group may be only a fragment of its pathway.

reaction | equation | compartment | EC | gene rule | PMID
chorismate:L-glutamine aminotransferase | L-Glutamine + Chorismate <=> L-Glutamate + ADC | cytosol | 2.6.1.85 | (BN6_RS32655 and BN6_RS24325 and BN6_RS00105) or BN6_RS00105 or (BN6_RS32655 and BN6_RS24325) | -
7,8-dihydropteroate:L-glutamate ligase (ADP-forming) | ATP + L-Glutamate + Dihydropteroate => ADP + Phosphate + H+ + Dihydrofolate | cytosol | 6.3.2.12, 6.3.2.17 | BN6_RS06860 | -
Tetrahydrofolate:L-glutamate gamma-ligase (ADP-forming) | ATP + L-Glutamate + Tetrahydrofolate => ADP + Phosphate + H+ + THF-L-glutamate | cytosol | 6.3.2.17 | BN6_RS06860 | -
4-amino-4-deoxychorismate pyruvate-lyase | ADC => Pyruvate + H+ + ABEE | cytosol | 4.1.3.38 | BN6_RS39760 and BN6_RS15620 | -
2-amino-4-hydroxy-6-hydroxymethyl-7,8-dihydropteridine-diphosphate:4-aminobenzoate 2-amino-4-hydroxydihydropteridine-6-methenyltransferase | ABEE + 2-Amino-4-hydroxy-6-hydroxymethyl-7-8-dihydropteridinediphosphate => PPi + H+ + Dihydropteroate | cytosol | 2.5.1.15 | BN6_RS01725 | -
2-amino-4-hydroxy-6-hydroxymethyl-7,8-dihydropteridine:4-aminobenzoate 2-amino-4-hydroxydihydropteridine-6-methenyltransferase | ABEE + 6-hydroxymethyl dihydropterin <=> H2O + Dihydropteroate | cytosol | 2.5.1.15 | BN6_RS01725 | -
GTP 8,9-hydrolase | H2O + GTP => Formamidopyrimidine nucleoside triphosphate | cytosol | 3.5.4.16 | BN6_RS01720 | -
formamidopyrimidine nucleoside triphosphate amidohydrolase | H2O + Formamidopyrimidine nucleoside triphosphate <=> Formate + H+ + 2,5-Diaminopyrimidine nucleoside triphosphate | cytosol | 3.5.4.16 | BN6_RS01720 | -
2,5-Diaminopyrimidine nucleoside triphosphate mutase | 2,5-Diaminopyrimidine nucleoside triphosphate <=> 2,5-Diamino-6-(5'-triphosphoryl-3',4'-trihydroxy-2'-oxopentyl)- amino-4-oxopyrimidine | cytosol | 3.5.4.16 | BN6_RS01720 | -
2-Amino-4-hydroxy-6-(erythro-1,2,3-trihydroxypropyl) dihydropteridine triphosphate hydrolase | 2,5-Diamino-6-(5'-triphosphoryl-3',4'-trihydroxy-2'-oxopentyl)- amino-4-oxopyrimidine => H2O + 7,8-Dihydroneopterin 3'-triphosphate | cytosol | 3.5.4.16 | BN6_RS01720 | -
2-Amino-4-hydroxy-6-(erythro-1,2,3-trihydroxypropyl) dihydropteridine triphosphate phosphohydrolase (alkaline optimum) | 3 H2O + 7,8-Dihydroneopterin 3'-triphosphate => 3 Phosphate + 3 H+ + Dihydroneopterin | cytosol | 3.1.3.1 | BN6_RS17805 and BN6_RS42485 and BN6_RS23910 and BN6_RS14405 | -
2-amino-4-hydroxy-6-(D-erythro-1,2,3-trihydroxypropyl)-7,8-dihydropteridine glycolaldehyde-lyase | Dihydroneopterin <=> Glycolaldehyde + 6-hydroxymethyl dihydropterin | cytosol | 4.1.2.25 | BN6_RS01730 | -
ATP:2-amino-4-hydroxy-6-hydroxymethyl-7,8-dihydropteridine 6'-pyrophosphotransferase | ATP + 6-hydroxymethyl dihydropterin <=> AMP + H+ + 2-Amino-4-hydroxy-6-hydroxymethyl-7-8-dihydropteridinediphosphate | cytosol | 2.7.6.3 | BN6_RS01735 | -